AGORA2 Streptococcus mutans TCI 249: Propanoate metabolism
Organism: Streptococcus mutans TCI 249
9 reactions and 16 genes.

1. 2-Hydroxybutyrate:NAD+ Oxidoreductase, EC 1.1.1.27
   2-Hydroxybutyrate + NAD+ <-> 2-Oxobutanoate + H+ + NADH  (cytosol)
   Genes: KAS_RS0105075 or I6L88_RS03870

2. 2-Oxobutanoate formate lyase, EC 2.3.1.54
   2-Oxobutanoate + CoA -> Formate + Propanoyl-CoA  (cytosol)
   Genes: KAS_RS0101830 or KAS_RS0102245

3. Phosphate acetyltransferase, EC 2.3.1.8
   phosphate + Propanoyl-CoA -> CoA + Propanoyl phosphate  (cytosol)
   Genes: WP_002265025.1 or KAS_RS0104740

4. Propionate kinase, EC 2.7.2.1
   ADP + Propanoyl phosphate <-> ATP + Propionate  (cytosol)
   Genes: KAS_RS0108695 or I6L88_RS00060 or KAS_RS0105885 or WP_002263147.1

5. S 2 Methyl 3 oxopropanoyl CoA pyruvate carboxyltransferase
   (S)-methylmalonyl-CoA(5-) + Pyruvate <-> Oxaloacetate + Propanoyl-CoA  (cytosol)
   Genes: KAS_RS0103875 or WP_002277671.1

6. Malonyl CoA pyruvate carboxytransferase
   Malonyl-CoA + Pyruvate <-> Acetyl-CoA + Oxaloacetate  (cytosol)
   Genes: WP_002277671.1 or KAS_RS0103875

7. Acetoacetyl Coenzyme A:Acetate Coa-Transferase, EC 6.2.1.16
   Acetoacetate + ATP + CoA -> Acetoacetyl-CoA + AMP + Diphosphate  (cytosol)
   Genes: unknown gene and KAS_RS0106085

8. ATP:branched-chain-fatty-acid 1-phosphotransferase
   ATP + H+ + Isobutyrate, 2-Methylpropanoate <-> 2-Methylpropanoyl phosphate + ADP  (cytosol)
   Genes: WP_002266870.1

9. 3-Oxopropanoate:NADP+ oxidoreductase (decarboxylating, CoA-acetylating)
   CoA + 3-oxopropanoate + NADP+ <-> H+ + Malonyl-CoA + NADPH  (cytosol)
   Genes: KAS_RS0104445 or I6L88_RS04405